Peptidoglycan biosynthesis in Ligilactobacillus saerimneri 30a
Subsystem of 1227363.6 (emmamglass/ProbioticsAndWomensHealth), a genome-scale metabolic model of Ligilactobacillus saerimneri 30a. It holds 6 reactions and 8 genes.
The model file names no subsystems; reactions are grouped by the subsystem or pathway that their identifiers have in BiGG, VMH, KEGG or MetaCyc, so a group may be only a fragment of its pathway.
The model names genes by KEGG entries, such as lagl:BEN83_00115. These are probably homologs, not this organism's own genes.

1. Udp-N-Acetylmuramoyl-L-Alanyl-D-Glutamyl-L-Lysine:Alanyl-D-Alanine Ligase (Adp-Forming) (rxn03140_c), EC 6.3.2.10
   UDP-N-acetylmuramoyl-L-alanyl-D-glutamyl-L-lysine + ATP + Ala-Ala ⇌ UDP-N-acetylmuramoyl-L-alanyl-D-glutamyl-L-lysyl-D-alanyl-D-alanine + ADP + Phosphate + H+  (cytosol)
   Genes: lagl:BEN83_00115 or kim:G3T16_04170 or spik:EXU85_27425

2. Undecaprenyl-diphosphate phosphohydrolase (rxn03901_c), EC 3.6.1.27
   Bactoprenyl diphosphate + H2O → Undecaprenylphosphate + Phosphate + 2 H+  (cytosol)
   Genes: edu:LIU_02555 or vpi:BW732_06745 or ppe:PEPE_0644

3. Udpmurac(Oyl-L-Ala-D-Gamma-Glu-L-Lys-D-Ala-D-Ala):Undecaprenyl-Phosphate Phospho-N-Acetylmuramoyl-Pentapeptide-Transferase (rxn03903_c), EC 2.7.8.13
   UDPMurAc(oyl-L-Ala-D-gamma-Glu-L-Lys-D-Ala-D-Ala) + Undecaprenylphosphate ⇌ MurAc(oyl-L-Ala-D-gamma-Glu-L-Lys-D-Ala-D-Ala)-diphospho- undecaprenol + UMP  (cytosol)
   Genes: lmal:LM596_07395

4. Udp-N-Acetylmuramoyl-L-Alanyl-Gamma-D-Glutamyl-Meso-2,6-Diaminopimeloyl-D-Alanyl-D-Alanine:Undecaprenyl-Phosphate Phospho-N-Acetylmuramoyl-Pentapeptide-Transferase (rxn03904_c), EC 2.7.8.13
   Undecaprenylphosphate + UDP-N-acetylmuramoyl-L-alanyl-D-glutamyl-6-carboxy-L-lysyl-D-alanyl- D-alanine ⇌ Undecaprenyl-diphospho-N-acetylmuramoyl-L-alanyl-D-glutamyl-meso-2-6-diaminopimeloyl-D-alanyl-D-alanine + UMP  (cytosol)
   Genes: lmal:LM596_07395

5. Udp-N-Acetyl-D-Glucosamine:Undecaprenyl-Diphospho-N-Acetylmuramoyl-L-Alanyl-Gamma-D-Glutamyl-Meso-2,6-Diaminopimeloyl-D-Alanyl-D-Alanine 4-Beta-N-Acetylglucosaminlytransferase (rxn03408_c), EC 2.4.1.227
   Undecaprenyl-diphospho-N-acetylmuramoyl-L-alanyl-D-glutamyl-meso-2-6-diaminopimeloyl-D-alanyl-D-alanine + UDP-N-acetylglucosamine ⇌ Undecaprenyl-diphospho-N-acetylmuramoyl--N-acetylglucosamine-L-ala-D-glu-meso-2-6-diaminopimeloyl-D-ala-D-ala + UDP  (cytosol)
   Genes: lsi:HN6_00867

6. Udp-N-Acetyl-D-Glucosamine:N-Acetyl-Alpha-D-Muramyl(Oyl-L-Ala-Gamma-D-Glu-L-Lys-D-Ala-D-Ala)-Diphosphoundecaprenol 4-Beta-N-Acetylglucosaminlytransferase (rxn03933_c), EC 2.4.1.227
   UDP-N-acetylglucosamine + MurAc(oyl-L-Ala-D-gamma-Glu-L-Lys-D-Ala-D-Ala)-diphospho- undecaprenol ⇌ Undecaprenyl-diphospho-N-acetylmuramoyl-(N-acetylglucosamine)-L-alanyl-gamma-D-glutamyl-L-lysyl-D-alanyl-D-alanine + UDP  (cytosol)
   Genes: lsi:HN6_00867

Genes: lagl:BEN83_00115, kim:G3T16_04170, spik:EXU85_27425, edu:LIU_02555, vpi:BW732_06745, ppe:PEPE_0644, lmal:LM596_07395, lsi:HN6_00867